One subsystem of Weissella_cibaria (ChildrenGutMicrobialGEMs), a genome-scale metabolic model of Weissella cibaria: 7 reactions.

reaction | equation | compartment | EC | gene rule | PMID
ATP:4-amino-5-hydroxymethyl-2-methylpyrimidine 5-phosphotransferase | ATP + Toxopyrimidine <=> ADP + 4-Amino-5-phosphomethyl-2-methylpyrimidine | cyrosol | 2.7.1.49 | - | -
ATP:4-amino-2-methyl-5-phosphomethylpyrimidine phosphotransferase | ATP + 4-Amino-5-phosphomethyl-2-methylpyrimidine <=> ADP + 4-Amino-2-methyl-5-diphosphomethylpyrimidine | cyrosol | 2.7.4.7 | - | -
2-Methyl-4-amino-5-hydroxymethylpyrimidine-diphosphate:4-methyl-5- | H+ + 4-Amino-2-methyl-5-diphosphomethylpyrimidine + 4-Methyl-5--2-phosphoethyl-thiazole <=> PPi + Thiamine phosphate | cyrosol | 2.5.1.3 | - | -
ATP:thiamin-phosphate phosphotransferase | ATP + Thiamine phosphate => ADP + TPP | cyrosol | 2.7.4.16 | unknown gene | -
ATP:thiamin pyrophosphotransferase | ATP + Thiamin <=> AMP + TPP | cyrosol | 2.7.6.2 | - | -
ATP:4-methyl-5-(2-hydroxyethyl)-thiazole 2-phosphotransferase | ATP + 4-Methyl-5--2-hydroxyethyl-thiazole <=> ADP + 4-Methyl-5--2-phosphoethyl-thiazole | cyrosol | 2.7.1.50 | - | -
1-Deoxy-D-xylulose-5-phosphate pyruvate-lyase (carboxylating) | H+ + Pyruvate + Glyceraldehyde3-phosphate => CO2 + 1-deoxy-D-xylulose5-phosphate | cyrosol | 2.2.1.7 | unknown gene | -

Subsystem: Thiamine metabolism